r4_preMeneco (LabFisUFV/lista-GEM): Reactions with no subsystem (part 1 of 9)
Organism: an organism or community that the file does not name
1662 reactions and 696 genes.

- (R,R)-2,3-butanediol + NAD ⇌ (R)-acetoin + H+ + NADH in the cytosol. (R,R)-butanediol dehydrogenase, encoded by ODQ72871.1.
- (R)-acetoin + NAD ⇌ H+ + NADH + diacetyl in the cytosol. (R)-Acetoin:NAD+ oxidoreductase, encoded by ODQ72871.1.
- 1-pyrroline-5-carboxylate + 2 H2O + NAD ⇌ H+ + L-glutamate + NADH in the mitochondrion. 1-pyrroline-5-carboxylate dehydrogenase, encoded by ODQ71890.1.
- 2-acetamido-5-oxopentanoate + L-glutamate → 2-oxoglutarate + N(2)-acetyl-L-ornithine in the mitochondrion. acteylornithine transaminase, encoded by ODQ75857.1.
- 2-oxoglutarate + L-isoleucine ⇌ (S)-3-methyl-2-oxopentanoate + L-glutamate in the mitochondrion. isoleucine transaminase, encoded by ODQ72828.1 or ODQ75243.1.
- L-glutamate + oxaloacetate → 2-oxoglutarate + L-aspartate in the mitochondrion. aspartate transaminase, encoded by ODQ71164.1 or ODQ72051.1.
- 2-oxoglutarate + L-alanine ⇌ L-glutamate + pyruvate in the mitochondrion. L-alanine transaminase, encoded by ODQ72596.1.
- ATP + L-glutamate + tRNA(Glu) → AMP + diphosphate + Glu-tRNA(Glu) in the mitochondrion. glutamyl-tRNA synthetase, encoded by ODQ70341.1.
- 2-oxoglutarate + L-leucine ⇌ 4-methyl-2-oxopentanoate + L-glutamate in the mitochondrion. leucine transaminase, encoded by ODQ72828.1 or ODQ75243.1.
- acetyl-CoA + L-glutamate → CoA + H+ + N-acetyl-L-glutamate in the mitochondrion. N-acteylglutamate synthase, encoded by ODQ73102.1.
- ATP + N-acetyl-L-glutamate → ADP + N-acetyl-L-gamma-glutamyl phosphate in the mitochondrion. acetylglutamate kinase, encoded by ODQ69693.1.
- H+ + N-acetyl-L-gamma-glutamyl phosphate + NADPH → 2-acetamido-5-oxopentanoate + NADP(+) + phosphate in the mitochondrion. N-acetyl-g-glutamyl-phosphate reductase, encoded by ODQ69693.1.
- acetaldehyde + H2O + NADP(+) → acetate + 2 H+ + NADPH in the mitochondrion. aldehyde dehydrogenase (acetylaldehyde, NADP), encoded by ODQ69191.1 or ODQ69510.1 or ODQ70419.1 or ODQ71777.1 or ODQ72007.1 or ODQ73381.1 or ODQ75322.1 or ODQ69510.1 or ODQ70419.1 or ODQ72007.1 or ODQ73381.1 or ODQ75322.1 or ODQ69191.1 or ODQ69510.1 or ODQ70419.1 or ODQ72007.1 or ODQ73381.1 or ODQ75322.1 or ODQ69191.1 or ODQ69510.1 or ODQ70419.1 or ODQ72007.1 or ODQ73381.1 or ODQ75322.1.
- acetate + ATP + CoA → acetyl-CoA + AMP + diphosphate in the mitochondrion. acetyl-CoA synthetase, encoded by ODQ74542.1.
- 3-methyl-2-oxobutanoate + acetyl-CoA + H2O → 2-isopropylmalate + CoA + H+ in the mitochondrion. 2-isopropylmalate synthase, encoded by ODQ71171.1.
- 2 acetyl-CoA → acetoacetyl-CoA + CoA in the mitochondrion. acetyl-CoA C-acetyltransferase, encoded by ODQ70042.1 or ODQ73140.1 or ODQ74452.1 or ODQ76795.1.
- acetoacetyl-CoA + acetyl-CoA + H2O → 3-hydroxy-3-methylglutaryl-CoA + CoA + H+ in the mitochondrion. hydroxymethylglutaryl CoA synthase, encoded by ODQ73086.1.
- (R)-3-hydroxybutanoyl-CoA + NAD ⇌ acetoacetyl-CoA + H+ + NADH in the mitochondrion. 3-hydroxyacyl-CoA dehydrogenase (3-oxobutanoyl-CoA), encoded by ODQ71633.1.
- acetoacetyl-CoA + CoA → 2 acetyl-CoA in the mitochondrion. acetyl-CoA C-acyltransferase (acetyl-CoA), encoded by ODQ70042.1 or ODQ73140.1 or ODQ74452.1.
- acetyl-CoA + ATP + bicarbonate → ADP + H+ + malonyl-CoA + phosphate in the mitochondrion. acetyl-Coa carboxylase, encoded by ODQ72018.1.
- acetyl-CoA + H2O → acetate + CoA + H+ in the mitochondrion. acetyl-CoA hydrolase, encoded by ODQ73083.1.
- acetate + succinyl-CoA ⇌ acetyl-CoA + succinate in the mitochondrion. succinyl-CoA:acetate CoA transferase, encoded by ODQ73083.1.
- acetyl-CoA + H2O + oxaloacetate → citrate + CoA + H+ in the mitochondrion. citrate synthase, encoded by ODQ74140.1 or ODQ76391.1.
- citrate ⇌ cis-aconitate + H2O in the mitochondrion. citrate to cis-aconitate(3-), encoded by ODQ71902.1 or ODQ72528.1 or ODQ71902.1 or ODQ72528.1.
- cis-aconitate + H2O ⇌ isocitrate in the mitochondrion. cis-aconitate(3-) to isocitrate, encoded by ODQ71902.1 or ODQ72528.1 or ODQ71902.1 or ODQ72528.1.
- isocitrate + NAD → 2-oxoglutarate + CO2 + NADH in the mitochondrion. isocitrate dehydrogenase (NAD+), encoded by ODQ68909.1 or ODQ71761.1 or ODQ73490.1 or ODQ68909.1 or ODQ71761.1 or ODQ73490.1.
- 2-oxoglutarate + erythro-4-hydroxy-L-glutamic acid → 4-hydroxy-2-oxoglutarate + L-glutamate in the mitochondrion. L-erythro-4-hydroxyglutamate:2-oxoglutarate aminotransferase, encoded by ODQ71164.1 or ODQ72051.1.
- L-glutamate + N(2)-acetyl-L-ornithine → N-acetyl-L-glutamate + ornithine in the mitochondrion. ornithine transacetylase, encoded by ODQ73102.1.
- 2-oxoglutarate + L-valine ⇌ 3-methyl-2-oxobutanoate + L-glutamate in the mitochondrion. valine transaminase, mitochondiral, encoded by ODQ72828.1 or ODQ75243.1.
- 3-methyl-2-oxobutanoate + 5,10-methylenetetrahydrofolate + H2O → 2-dehydropantoate + THF in the mitochondrion. 3-methyl-2-oxobutanoate hydroxymethyltransferase, encoded by ODQ73157.1.
- ATP + formate + THF ⇌ 10-formyl-THF + ADP + phosphate in the mitochondrion. formate-tetrahydrofolate ligase, encoded by ODQ71215.1.
- 5,10-methenyl-THF + H2O ⇌ 10-formyl-THF + H+ in the mitochondrion. methenyltetrahydrifikate cyclohydrolase, encoded by ODQ71215.1.
- L-serine + THF ⇌ 5,10-methylenetetrahydrofolate + H2O + L-glycine in the mitochondrion. glycine hydroxymethyltransferase, encoded by ODQ74139.1.
- 5,10-methylenetetrahydrofolate + NADP(+) ⇌ 5,10-methenyl-THF + NADPH in the mitochondrion. methylenetetrahydrofolate dehydrogenase (NADP), encoded by ODQ71215.1.
- H+ + L-glycine + succinyl-CoA → 5-aminolevulinate + CO2 + CoA in the mitochondrion. 5-aminolevulinate synthase, encoded by ODQ75480.1.
- 2-oxoglutarate + H+ + lipoamide → CO2 + S(8)-succinyldihydrolipoamide in the mitochondrion. oxoglutarate dehydrogenase (lipoamide), encoded by ODQ72966.1 and ODQ76554.1 and ODQ74141.1.
- CoA + S(8)-succinyldihydrolipoamide → dihydrolipoamide + succinyl-CoA in the mitochondrion. oxoglutarate dehydrogenase (dihydrolipoamide S-succinyltransferase), encoded by ODQ72966.1 and ODQ76554.1 and ODQ74141.1.
- dihydrolipoamide + NAD → H+ + lipoamide + NADH in the mitochondrion. glycine-cleavage complex (lipoamide), encoded by (ODQ72966.1 and ODQ76554.1 and ODQ74141.1) or (ODQ72966.1 and ODQ76554.1 and ODQ74141.1) or ODQ74141.1.
- ADP + phosphate + succinyl-CoA → ATP + CoA + succinate in the mitochondrion. succinate-CoA ligase (ADP-forming), encoded by ODQ76583.1 and ODQ74215.1.
- FADH2 + fumarate ⇌ FAD + succinate in the mitochondrion. fumarate reductase, encoded by ODQ69930.1.
- 2-oxoglutarate + acetyl-CoA + H2O → CoA + H+ + homocitrate in the mitochondrion. homocitrate synthase, encoded by ODQ74531.1.
- homocitrate ⇌ but-1-ene-1,2,4-tricarboxylic acid + H2O in the mitochondrion. 2-methylcitrate dehydratase, encoded by ODQ72629.1.
- but-1-ene-1,2,4-tricarboxylic acid + H2O ⇌ homoisocitrate in the mitochondrion. homoacontinate hydratase, encoded by ODQ71902.1 or ODQ72528.1 or ODQ72629.1 or ODQ71902.1 or ODQ72528.1.
- homoisocitrate + NAD → 2-oxoadipic acid + CO2 + H+ + NADH in the mitochondrion. homoisocitrate dehydrogenase, encoded by ODQ68909.1 or ODQ71761.1 or ODQ71778.1.
- 2-oxoadipic acid + CoA + NAD → glutaryl-CoA + CO2 + NADH in the mitochondrion. 2-oxoadipate dehydrogenase, encoded by ODQ69228.1.
- glutaryl-CoA + FAD → crotonoyl-CoA + CO2 + FADH2 in the mitochondrion. glutaryl-CoA dehydrogenase, encoded by ODQ74141.1 and ODQ72966.1 and ODQ76554.1.
- crotonoyl-CoA + H2O ⇌ (S)-3-hydroxybutanoyl-CoA in the mitochondrion. crotonyl-CoA hydratase, encoded by ODQ69730.1 or ODQ69730.1.
- (S)-3-hydroxybutanoyl-CoA + NAD → acetoacetyl-CoA + H+ + NADH in the mitochondrion. (S)-3-Hydroxybutanoyl-CoA oxidoreductase, encoded by ODQ71633.1 or ODQ71633.1.
- H2O + N-(4-oxoglutarate)-L-cysteinylglycine ⇌ 2-oxoglutarate + L-cysteinylglycine in the mitochondrion. Deaminated glutathione amidase (dGSH amidase) (EC 3.5.1.-) (Nitrilase homolog 1), encoded by ODQ71585.1.
- isocitrate + NADP(+) → 2-oxoglutarate + CO2 + NADPH in the mitochondrion. isocitrate dehydrogenase, encoded by ODQ71238.1.
- 3-oxodecanoyl-CoA + CoA ⇌ octanoyl-CoA + acetyl-CoA in the mitochondrion. acetyl-CoA C-acyltransferase (octanoyl-CoA), encoded by ODQ70042.1 or ODQ73140.1 or ODQ74452.1.
- octanoyl-CoA + FAD ⇌ trans-oct-2-enoyl-CoA + FADH2 in the mitochondrion. acyl-CoA oxidase (octanoyl-CoA), encoded by ODQ74381.1 or ODQ74381.1 or ODQ75649.1 or ODQ72738.1 or ODQ74381.1 or ODQ74381.1.
- trans-oct-2-enoyl-CoA + H2O ⇌ (R)-3-hydroxyoctanoyl-CoA in the mitochondrion. 2-enoyl-CoA hydratase (3-hydroxyoctanoyl-CoA), encoded by ODQ69730.1.
- (R)-3-hydroxyoctanoyl-CoA + NAD ⇌ 3-oxooctanoyl-CoA + H+ + NADH in the mitochondrion. 3-hydroxyacyl-CoA dehydrogenase (3-oxooctanoyl-CoA), encoded by ODQ71633.1.
- 3-oxooctanoyl-CoA + CoA ⇌ hexanoyl-CoA + acetyl-CoA in the mitochondrion. acetyl-CoA C-acyltransferase (hexanoyl-CoA), encoded by ODQ70042.1 or ODQ73140.1 or ODQ74452.1.
- hexanoyl-CoA + FAD ⇌ trans-hex-2-enoyl-CoA + FADH2 in the mitochondrion. acyl-CoA oxidase (hexanoyl-CoA), encoded by ODQ74381.1 or ODQ74381.1 or ODQ75649.1 or ODQ72738.1 or ODQ74381.1 or ODQ74381.1.
- trans-hex-2-enoyl-CoA + H2O ⇌ (R)-3-hydroxyhexanoyl-CoA in the mitochondrion. 2-enoyl-CoA hydratase (3-hydroxyhexanoyl-CoA), encoded by ODQ69730.1.
- (R)-3-hydroxyhexanoyl-CoA + NAD ⇌ 3-oxohexanoyl-CoA + H+ + NADH in the mitochondrion. 3-hydroxyacyl-CoA dehydrogenase (3-oxohexanoyl-CoA), encoded by ODQ71633.1.
- 3-oxohexanoyl-CoA + CoA ⇌ butanoyl-CoA + acetyl-CoA in the mitochondrion. acetyl-CoA C-acyltransferase (butanoyl-CoA), encoded by ODQ70042.1 or ODQ73140.1 or ODQ74452.1.
- butanoyl-CoA + FAD ⇌ trans-but-2-enoyl-CoA + FADH2 in the mitochondrion. acyl-CoA oxidase (butanoyl-CoA), encoded by ODQ74381.1 or ODQ74381.1 or ODQ75649.1 or ODQ72738.1 or ODQ74381.1 or ODQ74381.1.
- trans-but-2-enoyl-CoA + H2O ⇌ (R)-3-hydroxybutanoyl-CoA in the mitochondrion. 2-enoyl-CoA hydratase (3-hydroxybutanoyl-CoA), encoded by ODQ69730.1.
- 3-oxolauroyl-CoA + CoA ⇌ decanoyl-CoA + acetyl-CoA in the mitochondrion. acetyl-CoA C-acyltransferase (decanoyl-CoA), encoded by ODQ70042.1 or ODQ73140.1 or ODQ74452.1.
- decanoyl-CoA + FAD ⇌ trans-dec-2-enoyl-CoA + FADH2 in the mitochondrion. acyl-CoA oxidase (decanoyl-CoA), encoded by ODQ74381.1 or ODQ74381.1 or ODQ75649.1 or ODQ72738.1 or ODQ74381.1 or ODQ74381.1.
- trans-dec-2-enoyl-CoA + H2O ⇌ (R)-3-hydroxydecanoyl-CoA in the mitochondrion. 2-enoyl-CoA hydratase (3-hydroxydecanoyl-CoA), encoded by ODQ69730.1.
- (R)-3-hydroxydecanoyl-CoA + NAD ⇌ 3-oxodecanoyl-CoA + H+ + NADH in the mitochondrion. 3-hydroxyacyl-CoA dehydrogenase (3-oxodecanoyl-CoA), encoded by ODQ71633.1.
- 3-oxotetracosanoyl-CoA + CoA ⇌ docosanoyl-CoA + acetyl-CoA in the mitochondrion. acetyl-CoA C-acyltransferase (docosanoyl-CoA), encoded by ODQ70042.1 or ODQ73140.1 or ODQ74452.1.
- docosanoyl-CoA + FAD ⇌ trans-docos-2-enoyl-CoA + FADH2 in the mitochondrion. acyl-CoA oxidase (docosanoyl-CoA), encoded by ODQ74381.1 or ODQ74381.1 or ODQ75649.1 or ODQ72738.1 or ODQ74381.1 or ODQ74381.1.
- trans-docos-2-enoyl-CoA + H2O ⇌ (R)-3-hydroxydocosanoyl-CoA in the mitochondrion. 2-enoyl-CoA hydratase (3-hydroxydocosanoyl-CoA), encoded by ODQ69730.1.
- (R)-3-hydroxydocosanoyl-CoA + NAD ⇌ 3-oxodocosanoyl-CoA + H+ + NADH in the mitochondrion. 3-hydroxyacyl-CoA dehydrogenase (3-oxodocosanoyl-CoA), encoded by ODQ71633.1.
- 3-oxodocosanoyl-CoA + CoA ⇌ icosanoyl-CoA + acetyl-CoA in the mitochondrion. acetyl-CoA C-acyltransferase (icosanoyl-CoA), encoded by ODQ70042.1 or ODQ73140.1 or ODQ74452.1.
- icosanoyl-CoA + FAD ⇌ trans-icos-2-enoyl-CoA + FADH2 in the mitochondrion. acyl-CoA oxidase (icosanoyl-CoA), encoded by ODQ74381.1 or ODQ74381.1 or ODQ75649.1 or ODQ72738.1 or ODQ74381.1 or ODQ74381.1.
- trans-icos-2-enoyl-CoA + H2O ⇌ (R)-3-hydroxyicosanoyl-CoA in the mitochondrion. 2-enoyl-CoA hydratase (3-hydroxyicosanoyl-CoA), encoded by ODQ69730.1.
- (R)-3-hydroxyicosanoyl-CoA + NAD ⇌ 3-oxoicosanoyl-CoA + H+ + NADH in the mitochondrion. 3-hydroxyacyl-CoA dehydrogenase (3-oxoicosanoyl-CoA), encoded by ODQ71633.1.
- 3-oxoicosanoyl-CoA + CoA ⇌ stearoyl-CoA + acetyl-CoA in the mitochondrion. acetyl-CoA C-acyltransferase (stearoyl-CoA), encoded by ODQ70042.1 or ODQ73140.1 or ODQ74452.1.
- stearoyl-CoA + FAD ⇌ trans-octadec-2-enoyl-CoA + FADH2 in the mitochondrion. acyl-CoA oxidase (stearoyl-CoA), encoded by ODQ74381.1 or ODQ74381.1 or ODQ75649.1 or ODQ72738.1 or ODQ74381.1 or ODQ74381.1.
- trans-octadec-2-enoyl-CoA + H2O ⇌ 3-hydroxyoctadecanoyl-CoA in the mitochondrion. 2-enoyl-CoA hydratase (3-hydroxyoctadecanoyl-CoA), encoded by ODQ69730.1.
- 3-hydroxyoctadecanoyl-CoA + NAD ⇌ 3-oxooctadecanoyl-CoA + H+ + NADH in the mitochondrion. 3-hydroxyacyl-CoA dehydrogenase (3-oxooctadecanoyl-CoA), encoded by ODQ71633.1.
- 3-oxooctadecanoyl-CoA + CoA ⇌ palmitoyl-CoA + acetyl-CoA in the mitochondrion. acetyl-CoA C-acyltransferase (palmitoyl-CoA), encoded by ODQ70042.1 or ODQ73140.1 or ODQ74452.1.
- palmitoyl-CoA + FAD ⇌ hexadec-2-enoyl-CoA + FADH2 in the mitochondrion. acyl-CoA oxidase (palmitoyl-CoA), encoded by ODQ74381.1 or ODQ74381.1 or ODQ75649.1 or ODQ72738.1 or ODQ74381.1 or ODQ74381.1.
- hexadec-2-enoyl-CoA + H2O ⇌ (S)-3-hydroxypalmitoyl-CoA in the mitochondrion. 2-enoyl-CoA hydratase (3-hydroxyhexadecanoyl-CoA), encoded by ODQ69730.1.
- (S)-3-hydroxypalmitoyl-CoA + NAD ⇌ 3-oxopalmitoyl-CoA + H+ + NADH in the mitochondrion. 3-hydroxyacyl-CoA dehydrogenase (3-oxohexadecanoyl-CoA), encoded by ODQ71633.1.
- 3-oxopalmitoyl-CoA + CoA ⇌ myristoyl-CoA + acetyl-CoA in the mitochondrion. acetyl-CoA C-acyltransferase (myristoyl-CoA), encoded by ODQ70042.1 or ODQ73140.1 or ODQ74452.1.
- myristoyl-CoA + FAD ⇌ trans-tetradec-2-enoyl-CoA + FADH2 in the mitochondrion. acyl-CoA oxidase (tetradecanoyl-CoA), encoded by ODQ74381.1 or ODQ74381.1 or ODQ75649.1 or ODQ72738.1 or ODQ74381.1 or ODQ74381.1.
- trans-tetradec-2-enoyl-CoA + H2O ⇌ (S)-3-hydroxytetradecanoyl-CoA in the mitochondrion. 2-enoyl-CoA hydratase (3-hydroxytetradecanoyl-CoA), encoded by ODQ69730.1.
- (S)-3-hydroxytetradecanoyl-CoA + NAD ⇌ 3-oxotetradecanoyl-CoA + H+ + NADH in the mitochondrion. 3-hydroxyacyl-CoA dehydrogenase (3-oxotetradecanoyl-CoA), encoded by ODQ71633.1.
- 3-oxotetradecanoyl-CoA + CoA ⇌ lauroyl-CoA + acetyl-CoA in the mitochondrion. acetyl-CoA C-acyltransferase (lauroyl-CoA), encoded by ODQ70042.1 or ODQ73140.1 or ODQ74452.1.
- lauroyl-CoA + FAD ⇌ trans-dodec-2-enoyl-CoA + FADH2 in the mitochondrion. acyl-CoA oxidase (lauroyl-CoA), encoded by ODQ74381.1 or ODQ74381.1 or ODQ75649.1 or ODQ72738.1 or ODQ74381.1 or ODQ74381.1.
- trans-dodec-2-enoyl-CoA + H2O ⇌ (R)-3-hydroxylauroyl-CoA in the mitochondrion. 2-enoyl-CoA hydratase (3-hydroxydodecanoyl-CoA), encoded by ODQ69730.1.
- (R)-3-hydroxylauroyl-CoA + NAD ⇌ 3-oxolauroyl-CoA + H+ + NADH in the mitochondrion. 3-hydroxyacyl-CoA dehydrogenase (3-oxododecanoyl-CoA), encoded by ODQ71633.1.
- 3-oxohexacosanoyl-CoA + CoA ⇌ tetracosanoyl-CoA + acetyl-CoA in the mitochondrion. acetyl-CoA C-acyltransferase (tetracosanoyl-CoA), encoded by ODQ70042.1 or ODQ73140.1 or ODQ74452.1.
- tetracosanoyl-CoA + FAD ⇌ trans-tetracos-2-enoyl-CoA + FADH2 in the mitochondrion. acyl-CoA oxidase (tetracosanoyl-CoA), encoded by ODQ74381.1 or ODQ74381.1 or ODQ75649.1 or ODQ72738.1 or ODQ74381.1 or ODQ74381.1.
- trans-tetracos-2-enoyl-CoA + H2O ⇌ (R)-3-hydroxytetracosanoyl-CoA in the mitochondrion. 2-enoyl-CoA hydratase (3-hydroxytetracosanoyl-CoA), encoded by ODQ69730.1.
- (R)-3-hydroxytetracosanoyl-CoA + NAD ⇌ 3-oxotetracosanoyl-CoA + H+ + NADH in the mitochondrion. 3-hydroxyacyl-CoA dehydrogenase (3-oxotetracosanoyl-CoA), encoded by ODQ71633.1.
- O-acetyl-L-serine + hydrogen sulfide ⇌ acetate + L-cysteine in the mitochondrion. O3-acetyl-L-serine:hydrogen-sulfide 2-amino-2-carboxyethyltransferase; O3-acetyl-L-serine acetate-lyase (adding hydrogen sulfide), encoded by ODQ72547.1 or ODQ74746.1.
- (sulfur carrier)-H + L-cysteine ⇌ L-alanine + (sulfur carrier)-SH in the mitochondrion. L-cysteine:sulfur-acceptor sulfurtransferase, encoded by ODQ74638.1.
- H2O + indol-3-ylacetaldehyde + NADP(+) → 2 H+ + indole-3-acetate + NADPH in the mitochondrion. aldehyde dehydrogenase (indole-3-acetaldehyde, NADP), encoded by ODQ69191.1 or ODQ69510.1 or ODQ70419.1 or ODQ71777.1 or ODQ72007.1 or ODQ73381.1 or ODQ75322.1 or ODQ69510.1 or ODQ70419.1 or ODQ72007.1 or ODQ73381.1 or ODQ75322.1 or ODQ69191.1 or ODQ69510.1 or ODQ70419.1 or ODQ72007.1 or ODQ73381.1 or ODQ75322.1 or ODQ69191.1 or ODQ69510.1 or ODQ70419.1 or ODQ72007.1 or ODQ73381.1 or ODQ75322.1.
- (S)-malate + NADP(+) → CO2 + NADPH + pyruvate in the mitochondrion. malic enzyme (NADP), encoded by ODQ72042.1.
- 2-oxobutanoate + H+ + pyruvate → (S)-2-acetyl-2-hydroxybutanoate + CO2 in the mitochondrion. 2-aceto-2-hydroxybutanoate synthase, encoded by (ODQ72120.1 and ODQ76162.1) or ODQ76162.1.
- (S)-2-acetyl-2-hydroxybutanoate + H+ + NADPH → (2R,3R)-2,3-dihydroxy-3-methylpentanoate + NADP(+) in the mitochondrion. ketol-acid reductoisomerase (2-aceto-2-hydroxybutanoate), encoded by ODQ74361.1.
- (2R,3R)-2,3-dihydroxy-3-methylpentanoate → (S)-3-methyl-2-oxopentanoate + H2O in the mitochondrion. dihydroxy-acid dehydratase (2,3-dihydroxy-3-methylpentanoate), encoded by ODQ69780.1 or ODQ69780.1.
- dihydrofolic acid + NADP(+) → H+ + NADPH + THF in the mitochondrion. dihydrofolate:NADP+ oxidoreductase, encoded by ODQ73079.1.
- H+ + 2 pyruvate → 2-acetyllactic acid + CO2 in the mitochondrion. acetolactate synthase, encoded by (ODQ72120.1 and ODQ76162.1) or ODQ76162.1.
- 2-acetyllactic acid + H+ + NADPH → (R)-2,3-dihydroxy-3-methylbutanoate + NADP(+) in the mitochondrion. acetohydroxy acid isomeroreductase, encoded by ODQ74361.1.
- (R)-2,3-dihydroxy-3-methylbutanoate → 3-methyl-2-oxobutanoate + H2O in the mitochondrion. dihydroxy-acid dehydratase (2,3-dihydroxy-3-methylbutanoate), encoded by ODQ69780.1 or ODQ69780.1.
- CoA + NAD + pyruvate → acetyl-CoA + CO2 + NADH in the mitochondrion. pyruvate dehydrogenase, encoded by ODQ70549.1 and ODQ74985.1 and ODQ76554.1 and ODQ71639.1 and ODQ75009.1.
- D-erythrose 4-phosphate + H2O + phosphoenolpyruvate → 7-phospho-2-dehydro-3-deoxy-D-arabino-heptonic acid + phosphate in the mitochondrion. 2-deoxy-D-arabino-heptulosonate 7-phosphate synthetase, encoded by ODQ72126.1 or ODQ75752.1 or ODQ72126.1 or ODQ75752.1.
- (2S)-2-isopropyl-3-oxosuccinate + H+ → 4-methyl-2-oxopentanoate + CO2 in the mitochondrion. 2-oxo-4-methyl-3-carboxypentanoate decarboxylation, encoded by ODQ72828.1 or ODQ75243.1.
- 3-hexaprenyl-4-hydroxybenzoic acid + 0.5 oxygen → 3-hexaprenyl-4,5-dihydroxybenzoic acid in the cytosol. 3-hexaprenyl-4,5-dihydroxybenzoate hydroxylase, encoded by ODQ72439.1.
- (2R,3S)-3-isopropylmalate ⇌ 2-isopropylmaleic acid + H2O in the cytosol. 3-isopropylmalate dehydratase, encoded by ODQ71108.1.
- 2-isopropylmaleic acid + H2O ⇌ 2-isopropylmalate in the cytosol. 2-isopropylmalate hydratase, encoded by ODQ71108.1.
- (2R,3S)-3-isopropylmalate + NAD → (2S)-2-isopropyl-3-oxosuccinate + H+ + NADH in the cytosol. 3-isopropylmalate dehydrogenase, encoded by ODQ68909.1 or ODQ74100.1.
- (2S)-2-isopropyl-3-oxosuccinate + H+ → 4-methyl-2-oxopentanoate + CO2 in the cytosol. 2-oxo-4-methyl-3-carboxypentanoate decarboxylation, encoded by ODQ72828.1 or ODQ75243.1.
- 4-methyl-2-oxopentanoate + H+ → 3-methylbutanal + CO2 in the cytosol. 4-methyl-2-oxopentanoate decarboxylase, encoded by ODQ73413.1.
- 3-methylbutanal + H+ + NADH → isoamylol + NAD in the cytosol. aldehyde dehydrogenase (isoamyl alcohol, NAD), encoded by ODQ68773.1 or ODQ69736.1 or ODQ69736.1 or ODQ73546.1.
- 3-methylbutanal + H+ + NADPH → isoamylol + NADP(+) in the cytosol. aldehyde dehydrogenase (isoamyl alcohol, NADP), encoded by ODQ69668.1 or ODQ70217.1 or ODQ70557.1 or ODQ71050.1 or ODQ71243.1 or ODQ72826.1 or ODQ69668.1 or ODQ70217.1 or ODQ70557.1 or ODQ71050.1 or ODQ71243.1 or ODQ72826.1 or ODQ70217.1 or ODQ70557.1 or ODQ71050.1 or ODQ71243.1 or ODQ72826.1 or ODQ69668.1 or ODQ70217.1 or ODQ70557.1 or ODQ71050.1 or ODQ72826.1.
- acetaldehyde + H2O + NADP(+) → acetate + 2 H+ + NADPH in the cytosol. aldehyde dehydrogenase (acetaldehyde, NADP), encoded by ODQ69510.1 or ODQ70419.1 or ODQ72007.1 or ODQ73381.1 or ODQ75322.1 or ODQ69191.1 or ODQ69510.1 or ODQ70419.1 or ODQ72007.1 or ODQ73381.1 or ODQ75322.1 or ODQ69191.1 or ODQ69510.1 or ODQ70419.1 or ODQ72007.1 or ODQ73381.1 or ODQ75322.1.
- acetate + ATP + CoA → acetyl-CoA + AMP + diphosphate in the cytosol. acetyl-CoA synthetase, encoded by ODQ74542.1.
- 3-methyl-2-oxobutanoate + acetyl-CoA + H2O → 2-isopropylmalate + CoA + H+ in the cytosol. 2-isopropylmalate synthase, encoded by ODQ71171.1.
- 2 acetyl-CoA → acetoacetyl-CoA + CoA in the cytosol. acetyl-CoA C-acetyltransferase, encoded by ODQ70042.1 or ODQ73140.1 or ODQ74452.1 or ODQ76795.1.
- acetoacetyl-CoA + acetyl-CoA + H2O → 3-hydroxy-3-methylglutaryl-CoA + CoA + H+ in the cytosol. hydroxymethylglutaryl CoA synthase, encoded by ODQ73086.1.
- 3-hydroxy-3-methylglutaryl-CoA + 2 H+ + 2 NADPH → (R)-mevalonate + CoA + 2 NADP(+) in the cytosol. hydroxymethylglutaryl CoA reductase, encoded by ODQ70929.1.
- (R)-mevalonate + ATP → (R)-5-phosphomevalonic acid + ADP + H+ in the cytosol. mevalonate kinase (atp), encoded by ODQ69215.1 or ODQ70612.1 or ODQ72613.1.
- (R)-5-phosphomevalonic acid + ATP → (R)-5-diphosphomevalonic acid + ADP in the cytosol. phosphomevalonate kinase, encoded by ODQ75405.1.
- (R)-5-diphosphomevalonic acid + ATP → ADP + CO2 + isopentenyl diphosphate + phosphate in the cytosol. mevalonate pyrophoshate decarboxylase, encoded by ODQ74834.1.
- isopentenyl diphosphate + prenyl diphosphate(3-) → diphosphate + geranyl diphosphate in the cytosol. dimethylallyltranstransferase, encoded by ODQ75043.1.
- geranyl diphosphate + isopentenyl diphosphate → farnesyl diphosphate + diphosphate in the cytosol. geranyltranstransferase, encoded by ODQ75043.1.
- farnesyl diphosphate + isopentenyl diphosphate → geranylgeranyl diphosphate + diphosphate in the cytosol. farnesyltranstransferase, encoded by ODQ75122.1.
- 2 farnesyl diphosphate + H+ + NADPH → 2 diphosphate + NADP(+) + squalene in the cytosol. squalene synthase, encoded by ODQ75776.1.
- H2O + indol-3-ylacetaldehyde + NADP(+) → 2 H+ + indole-3-acetate + NADPH in the cytosol. aldehyde dehydrogenase (indole-3-acetaldehyde, NADP), encoded by ODQ69510.1 or ODQ70419.1 or ODQ72007.1 or ODQ73381.1 or ODQ75322.1 or ODQ69191.1 or ODQ69510.1 or ODQ70419.1 or ODQ72007.1 or ODQ73381.1 or ODQ75322.1 or ODQ69191.1 or ODQ69510.1 or ODQ70419.1 or ODQ72007.1 or ODQ73381.1 or ODQ75322.1.
- NADP(+) + zymosterol intermediate 1c → CO2 + H+ + NADPH + zymosterol intermediate 2 in the cytosol. C-3 sterol dehydrogenase, encoded by ODQ70337.1.
- H+ + NADPH + zymosterol intermediate 2 → NADP(+) + zymosterol in the cytosol. C-3 sterol keto reductase (zymosterol), encoded by ODQ69384.1 or ODQ71715.1.
- D-arabinose + NADP(+) → D-arabinono-1,4-lactone + H+ + NADPH in the cytosol. D-arabinose 1-dehydrogenase (NADP), encoded by ODQ69053.1 or ODQ70211.1 or ODQ70901.1 or ODQ71493.1 or ODQ71580.1 or ODQ73518.1 or ODQ74579.1 or ODQ75295.1 or ODQ76080.1.
- D-arabinono-1,4-lactone + oxygen ⇌ hydrogen peroxide + dehydro-D-arabinono-1,4-lactone in the cytosol. D-arabinono-1,4-lactone oxidase, encoded by ODQ71971.1.
- D-glucose 6-phosphate + NADP(+) → 6-O-phosphono-D-glucono-1,5-lactone + H+ + NADPH in the cytosol. glucose 6-phosphate dehydrogenase, encoded by ODQ70167.1.
- 6-O-phosphono-D-glucono-1,5-lactone + H2O → 6-phospho-D-gluconate + H+ in the cytosol. 6-phosphogluconolactonase, encoded by ODQ70392.1.
- 6-phospho-D-gluconate + NADP(+) → CO2 + D-ribulose 5-phosphate + NADPH in the cytosol. phosphogluconate dehydrogenase, encoded by ODQ75057.1.
- D-ribulose 5-phosphate → 2-hydroxy-3-oxobutyl phosphate + formate + H+ in the cytosol. 3,4-dihydroxy-2-butanone-4-phosphate synthase, encoded by ODQ69054.1.
- 2-hydroxy-3-oxobutyl phosphate + 5-amino-6-(D-ribitylamino)uracil → 6,7-dimethyl-8-(1-D-ribityl)lumazine + 2 H2O + phosphate in the cytosol. riboflavin synthase, encoded by ODQ73241.1.
- 2 6,7-dimethyl-8-(1-D-ribityl)lumazine → 5-amino-6-(D-ribitylamino)uracil + riboflavin in the cytosol. riboflavin synthase, encoded by ODQ70800.1.
- ATP + riboflavin → ADP + FMN + H+ in the cytosol. riboflavin kinase, encoded by ODQ71124.1.
- ATP + FMN + H+ → diphosphate + FAD in the cytosol. FMN adenylyltransferase, encoded by ODQ75166.1.
- 129.7 ATP + 129.7 H2O + 0.00099 riboflavin + 0.02 sulphate + lipid + 1e-06 heme a + protein + carbohydrate + RNA + DNA → 129.7 ADP + 129.7 H+ + 129.7 phosphate + biomass in the cytosol. biomass pseudoreaction, no gene assigned.
- formate + NAD → CO2 + NADH in the cytosol. formate dehydrogenase, encoded by ODQ72628.1.
- ATP + formate + THF → 10-formyl-THF + ADP + phosphate in the cytosol. formate-tetrahydrofolate ligase, encoded by ODQ71215.1.
- 5,10-methenyl-THF + H2O ⇌ 10-formyl-THF + H+ in the cytosol. methenyltetrahydrofolate cyclohydrolase, encoded by ODQ71215.1.
- 10-formyl-THF + AICAR ⇌ phosphoribosyl-formamido-carboxamide + THF in the cytosol. phosphoribosylaminoimidazolecarboxamide formyltransferase, encoded by ODQ73503.1.
- phosphoribosyl-formamido-carboxamide ⇌ H2O + IMP in the cytosol. inosine monophosphate cyclohydrolase, encoded by ODQ73503.1.
- GTP + IMP + L-aspartate → adenylo-succinate + GDP + 2 H+ + phosphate in the cytosol. adenylosuccinate synthase, encoded by ODQ70172.1.
- adenylo-succinate ⇌ AMP + fumarate in the cytosol. adenylosuccinate lyase, encoded by ODQ75753.1.
- (N(omega)-L-arginino)succinic acid ⇌ fumarate + L-arginine in the cytosol. argininosuccinate lyase, encoded by ODQ76738.1.
- fumarate + H2O ⇌ (S)-malate in the cytosol. fumarase, cytoplasmic, encoded by ODQ76133.1.
- (S)-malate + NAD ⇌ H+ + NADH + oxaloacetate in the cytosol. malate dehydrogenase, cytoplasmic, encoded by ODQ71211.1 or ODQ72602.1.
- 2-oxoglutarate + L-aspartate ⇌ L-glutamate + oxaloacetate in the cytosol. aspartate transaminase, encoded by ODQ71164.1 or ODQ72051.1.
- 2-oxoadipic acid + L-glutamate ⇌ 2-oxoglutarate + L-2-aminoadipate in the cytosol. 2-aminoadipate transaminase, encoded by ODQ72953.1.
- 2-oxoglutarate + gamma-aminobutyrate → L-glutamate + succinic semialdehyde in the cytosol. 4-aminobutyrate transaminase, encoded by ODQ74274.1.
- 4-methylthio-2-oxobutanoate + L-glutamate → 2-oxoglutarate + L-methionine in the cytosol. 2-keto-4-methylthiobutyrate transamination, encoded by ODQ72828.1 or ODQ75243.1 or ODQ72828.1 or ODQ75243.1.
- 2-oxoglutarate + ammonium + H+ + NADPH → H2O + L-glutamate + NADP(+) in the cytosol. glutamate dehydrogenase (NADP), encoded by ODQ71895.1.
- 7,8-dihydropteroate + ATP + L-glutamate → ADP + dihydrofolic acid + H+ + phosphate in the cytosol. dihydrofolate synthase, encoded by ODQ74510.1.
- dihydrofolic acid + H+ + NADPH → NADP(+) + THF in the cytosol. dihydrofolate reductase, encoded by ODQ73079.1.
- glycerol + NADP(+) → glycerone + H+ + NADPH in the cytosol. glycerol dehydrogenase (NADP-dependent), encoded by ODQ69053.1 or ODQ70211.1 or ODQ70901.1 or ODQ71493.1 or ODQ71580.1 or ODQ73518.1 or ODQ74579.1 or ODQ75295.1 or ODQ76080.1 or ODQ70211.1 or ODQ71580.1 or ODQ76080.1 or ODQ68886.1 or ODQ70211.1 or ODQ70901.1 or ODQ71493.1 or ODQ73518.1 or ODQ75295.1 or ODQ76080.1 or ODQ69053.1 or ODQ70211.1 or ODQ70901.1 or ODQ71493.1 or ODQ71580.1 or ODQ73518.1 or ODQ74579.1 or ODQ75295.1 or ODQ76080.1 or ODQ69020.1 or ODQ69053.1 or ODQ69331.1 or ODQ70211.1 or ODQ71493.1 or ODQ74579.1 or ODQ76080.1.
- ATP + glycerone → ADP + dihydroxyacetone phosphate + H+ in the cytosol. dihydroxyacetone kinase, encoded by ODQ68869.1 or ODQ69161.1 or ODQ69366.1 or ODQ69611.1 or ODQ74081.1.
- D-fructose 1-phosphate ⇌ D-glyceraldehyde + dihydroxyacetone phosphate in the cytosol. D-fructose 1-phosphate D-glyceraldehyde-3-phosphate-lyase, encoded by ODQ72705.1.
- D-glyceraldehyde + H+ + NADPH → glycerol + NADP(+) in the cytosol. alcohol dehydrogenase (glycerol, NADP), encoded by ODQ69053.1 or ODQ70211.1 or ODQ70901.1 or ODQ71493.1 or ODQ71580.1 or ODQ73518.1 or ODQ74579.1 or ODQ75295.1 or ODQ76080.1 or ODQ68886.1 or ODQ70211.1 or ODQ70901.1 or ODQ71493.1 or ODQ73518.1 or ODQ75295.1 or ODQ76080.1 or ODQ69053.1 or ODQ70211.1 or ODQ70901.1 or ODQ71493.1 or ODQ71580.1 or ODQ73518.1 or ODQ74579.1 or ODQ75295.1 or ODQ76080.1.
- ATP + glycerol → ADP + glycerol 3-phosphate + H+ in the cytosol. glycerol kinase, encoded by ODQ76330.1.
- isocitrate + NADP(+) → 2-oxoglutarate + CO2 + NADPH in the cytosol. isocitrate dehydrogenase (NADP), encoded by ODQ71238.1.
- 2-oxoglutarate + H+ + L-glutamine + NADH → 2 L-glutamate + NAD in the cytosol. glutamate synthase (NADH2), encoded by ODQ72409.1.
- ATP + L-cysteine + L-glutamate → ADP + H+ + L-gamma-glutamyl-L-cysteine + phosphate in the cytosol. gamma-glutamylcysteine synthetase, encoded by ODQ73915.1.
- ATP + L-gamma-glutamyl-L-cysteine + L-glycine → ADP + glutathione + H+ + phosphate in the cytosol. glutathione synthetase, encoded by ODQ75593.1.
- formaldehyde + glutathione + NAD → H+ + NADH + S-formylglutathione in the cytosol. formaldehyde dehydrogenase, encoded by ODQ73546.1.
- H2O + S-formylglutathione ⇌ formate + glutathione + H+ in the cytosol. S-formylglutathione hydralase, encoded by ODQ69513.1.
- 5-phospho-ribosyl-glycineamide + ATP + formate → 5'-phosphoribosyl-N-formylglycineamide + ADP + phosphate in the cytosol. glycinamide ribonucleotide transformylase, encoded by ODQ71656.1.
- 5'-phosphoribosyl-N-formylglycineamide + ATP + H2O + L-glutamine → 5'-phosphoribosyl-N-formylglycineamidine + ADP + H+ + L-glutamate + phosphate in the cytosol. 5'-phosphoribosylformyl glycinamidine synthetase, encoded by ODQ72548.1.
- 5'-phosphoribosyl-N-formylglycineamidine + ATP → 5'-phosphoribosyl-5-aminoimidazole + ADP + 2 H+ + phosphate in the cytosol. phopshoribosylaminoimidazole synthetase, encoded by ODQ72589.1.
- 5'-phosphoribosyl-5-aminoimidazole + ATP + CO2 + H2O → ADP + H+ + phosphate + phosphoribosyl-carboxy-aminoimidazole in the cytosol. phosphoribosylaminoimidazole-carboxylase, encoded by ODQ71656.1.
- ATP + L-aspartate + phosphoribosyl-carboxy-aminoimidazole → 5'-phosphoribosyl-4-(N-succinocarboxamide)-5-aminoimidazole + ADP + H+ + phosphate in the cytosol. phosphoribosyl amino imidazolesuccinocarbozamide synthetase, encoded by ODQ74799.1.
- 5'-phosphoribosyl-4-(N-succinocarboxamide)-5-aminoimidazole → AICAR + fumarate in the cytosol. adenylosuccinate lyase (AICAR), encoded by ODQ75753.1.
- (S)-dihydroorotate + fumarate → orotate + succinate in the cytosol. dihydoorotic acid dehydrogenase, encoded by ODQ73779.1.
- diphosphate + orotidine 5'-(dihydrogen phosphate) ⇌ orotate + PRPP in the cytosol. orotate phosphoribosyltransferase, encoded by ODQ76683.1.
- adenine + PRPP → AMP + diphosphate in the cytosol. adenine phosphoribosyltransferase, encoded by ODQ72618.1.
- anthranilate + PRPP → diphosphate + N-(5-phospho-beta-D-ribosyl)anthranilate in the cytosol. anthranilate phosphoribosyltransferase, encoded by ODQ71165.1.
- N-(5-phospho-beta-D-ribosyl)anthranilate → 1-(2-carboxyphenylamino)-1-deoxy-D-ribulose 5-phosphate in the cytosol. phosphoribosylanthranilate isomerase, encoded by ODQ75118.1 or ODQ75129.1.
- 1-(2-carboxyphenylamino)-1-deoxy-D-ribulose 5-phosphate + H+ → 1-C-(indol-3-yl)glycerol 3-phosphate + CO2 + H2O in the cytosol. indole-3-glycerol-phosphate synthase, encoded by ODQ75118.1 or ODQ75129.1.
- 1-C-(indol-3-yl)glycerol 3-phosphate + L-serine → glyceraldehyde 3-phosphate + H2O + L-tryptophan in the cytosol. tryptophan synthase (indoleglycerol phosphate), encoded by ODQ71279.1 or ODQ71279.1.
- D-fructose 1,6-bisphosphate ⇌ dihydroxyacetone phosphate + glyceraldehyde 3-phosphate in the cytosol. fructose-bisphosphate aldolase, encoded by ODQ72705.1.
- dihydroxyacetone phosphate + H+ + NADH → glycerol 3-phosphate + NAD in the cytosol. glycerol-3-phosphate dehydrogenase (NAD), encoded by ODQ74980.1 or ODQ74980.1.
- sedoheptulose 1,7-bisphosphate ⇌ D-erythrose 4-phosphate + dihydroxyacetone phosphate in the cytosol. sedoheptulose 1,7-bisphosphate D-glyceraldehyde-3-phosphate-lyase, encoded by ODQ72705.1.
- D-erythrose 4-phosphate + H2O + phosphoenolpyruvate → 7-phospho-2-dehydro-3-deoxy-D-arabino-heptonic acid + phosphate in the cytosol. 3-deoxy-D-arabino-heptulosonate 7-phosphate synthetase, encoded by ODQ72126.1 or ODQ75752.1 or ODQ72126.1 or ODQ75752.1.
- 7-phospho-2-dehydro-3-deoxy-D-arabino-heptonic acid → 3-dehydroquinate + phosphate in the cytosol. 3-dehydroquinate synthase, encoded by ODQ75844.1.
- 3-dehydroquinate → 3-dehydroshikimate + H2O in the cytosol. 3-dehydroquinate dehydratase, encoded by ODQ75844.1.
- 3-dehydroshikimate + H+ + NADPH → NADP(+) + shikimate in the cytosol. shikimate dehydrogenase, encoded by ODQ75844.1.
- L-allothreonine + NADP(+) ⇌ H+ + L-2-amino-3-oxobutanoate + NADPH in the cytosol. L-allo-threonine dehydrogenase, encoded by ODQ75099.1.
- L-serine + NADP(+) → H+ + L-alpha-formylglycine + NADPH in the cytosol. L-serine dehydrogenase, encoded by ODQ75099.1.
- 5,10-methylenetetrahydrofolate + NADP(+) ⇌ 5,10-methenyl-THF + NADPH in the cytosol. methylenetetrahydrofolate dehydrogenase (NADP), encoded by ODQ71215.1.
- 5,10-methenyl-THF + 5-phospho-ribosyl-glycineamide + H2O → 5'-phosphoribosyl-N-formylglycineamide + 2 H+ + THF in the cytosol. empty, encoded by ODQ73668.1.
- L-serine + THF ⇌ 5,10-methylenetetrahydrofolate + H2O + L-glycine in the cytosol. glycine hydroxymethyltransferase, encoded by ODQ74139.1.
- 5,10-methylenetetrahydrofolate + 2 H+ + NADPH → 5-methyltetrahydrofolate + NADP(+) in the cytosol. 5,10-methylenetetrahydrofolate reductase (NADPH), encoded by ODQ76672.1 or ODQ76750.1 or ODQ76672.1 or ODQ76750.1.
- 5-methyltetrahydrofolate + L-homocysteine → H+ + L-methionine + THF in the cytosol. methionine synthase, encoded by ODQ72541.1.
- ATP + H2O + L-methionine → diphosphate + phosphate + S-adenosyl-L-methionine in the cytosol. methionine adenosyltransferase, encoded by ODQ71676.1.
- H+ + S-adenosyl-L-methionine → CO2 + S-adenosylmethioninamine in the cytosol. adenosylmethionine decarboxylase, encoded by ODQ75632.1.
- putrescine + S-adenosylmethioninamine → 5'-S-methyl-5'-thioadenosine + H+ + spermidine in the cytosol. spermidine synthase, encoded by ODQ73895.1 or ODQ74455.1 or ODQ76371.1.
- 5'-S-methyl-5'-thioadenosine + phosphate → adenine + S-methyl-5-thio-alpha-D-ribose 1-phosphate in the cytosol. 5'-methylthioadenosine phosphorylase, encoded by ODQ72599.1.
- adenine + H+ + H2O → ammonium + hypoxanthine in the cytosol. adenine deaminase, encoded by ODQ72016.1.
- hypoxanthine + PRPP → diphosphate + IMP in the cytosol. hypoxanthine phosphoribosyltransferase (Hypoxanthine), encoded by ODQ70741.1.
- H2O + IMP + NAD → H+ + NADH + xanthosine-5-phosphate in the cytosol. IMP dehydrogenase, encoded by ODQ70520.1.
- ATP + H2O + L-glutamine + xanthosine-5-phosphate → AMP + diphosphate + GMP + 2 H+ + L-glutamate in the cytosol. GMP synthase, encoded by ODQ70554.1.
- ATP + GMP → ADP + GDP in the cytosol. guanylate kinase, encoded by ODQ74818.1.